A KEGG organism pathway
Organism: Paenibacillus sp. JNUCC32 (Prokaryotes > Bacteria > Bacilli > Paenibacillus)
Derived from the reference map by orthology, which does not show that the pathway is active here.
Only part of this genome's gene assignments is listed here.

[Genes]
* icd (JNUCC32_01330): isocitrate dehydrogenase [K00031; EC 1.1.1.42]
* JNUCC32_23740: long-chain fatty acid--CoA ligase [K01897; EC 6.2.1.3]
* JNUCC32_07665: catalase [K03781; EC 1.11.1.6]

This pathway is Peroxisome - Paenibacillus sp. JNUCC32.
KEGG pathway pajn04146
Class: Cellular Processes > Transport and catabolism

Peroxisomes are essential organelles that play a key role in redox signalling and lipid homeostasis. They contribute to many crucial metabolic processes such as fatty acid oxidation, biosynthesis of ether lipids and free radical detoxification. The biogenesis of peroxisomes starts with the early peroxins PEX3, PEX16 and PEX19 and proceeds via several steps. The import of membrane proteins into peroxisomes needs PEX19 for recognition, targeting and insertion via docking at PEX3. Matrix proteins in the cytosol are recognized by peroxisomal targeting signals (PTS) and transported to the docking complex at the peroxisomal membrane. Peroxisomes' deficiencies lead to severe and often fatal inherited peroxisomal disorders (PD). PDs are usually classified in two groups. The first group is disorders of peroxisome biogenesis which include Zellweger syndrome, and the second group is single peroxisomal enzyme deficiencies.
